Pathway: Metabolic pathways - Vespula pensylvanica (western yellowjacket) (part 1 of 9)
KEGG pathway vps01100
Organism: Vespula pensylvanica (western yellowjacket) (Eukaryotes > Animals > Insects > Hymenoptera)
The steps and any description are KEGG's general ones. This genome's genes are matched to them by orthology.
Class: Pathway map

Fatty acid biosynthesis, elongation (module M00083, complete in this genome):
1) Acetyl-[acyl-carrier protein] + Malonyl-[acyl-carrier protein] <=> Acetoacetyl-[acp]. Acetyl-[acyl-carrier protein] + Malonyl-[acyl-carrier protein] <=> Acetoacetyl-[acp] + CO2 + Acyl-carrier protein (R04355, EC 2.3.1.179, 2.3.1.85). Catalysed by fatty acid synthase, animal type: 122627509, 122627510, 122628351, 122628583, 122629032, 122629201, FASN1 (122633870), 122634824; 3-oxoacyl-[acyl-carrier-protein] synthase II: 122628451.
2) Acetoacetyl-[acp] <=> (3R)-3-Hydroxybutanoyl-[acyl-carrier protein]. (3R)-3-Hydroxybutanoyl-[acyl-carrier protein] + NADP+ <=> Acetoacetyl-[acp] + NADPH + H+ (R04533, EC 2.3.1.85). Catalysed by fatty acid synthase, animal type: 122627509, 122627510, 122628351, 122628583, 122629032, 122629201, FASN1, 122634824.
3) (3R)-3-Hydroxybutanoyl-[acyl-carrier protein] <=> But-2-enoyl-[acyl-carrier protein]. (3R)-3-Hydroxybutanoyl-[acyl-carrier protein] <=> But-2-enoyl-[acyl-carrier protein] + H2O (R04428, EC 2.3.1.85). Catalysed by fatty acid synthase, animal type: 122627509, 122627510, 122628351, 122628583, 122629032, 122629201, FASN1, 122634824.
4) But-2-enoyl-[acyl-carrier protein] <=> Butyryl-[acp]. Butyryl-[acp] + NADP+ <=> But-2-enoyl-[acyl-carrier protein] + NADPH + H+ (R04430, EC 2.3.1.85, 1.3.1.-). Catalysed by fatty acid synthase, animal type: 122627509, 122627510, 122628351, 122628583, 122629032, 122629201, FASN1, 122634824; mitochondrial enoyl-[acyl-carrier protein] reductase / trans-2-enoyl-CoA reductase: 122629217.
5) Butyryl-[acp] + Malonyl-[acyl-carrier protein] <=> 3-Oxohexanoyl-[acp]. Butyryl-[acp] + Malonyl-[acyl-carrier protein] <=> 3-Oxohexanoyl-[acp] + CO2 + Acyl-carrier protein (R04952, EC 2.3.1.179, 2.3.1.85). Catalysed by fatty acid synthase, animal type: 122627509, 122627510, 122628351, 122628583, 122629032, 122629201, FASN1, 122634824; 3-oxoacyl-[acyl-carrier-protein] synthase II: 122628451.
6) 3-Oxohexanoyl-[acp] <=> (3R)-3-Hydroxyhexanoyl-[acyl-carrier protein]. (3R)-3-Hydroxyhexanoyl-[acyl-carrier protein] + NADP+ <=> 3-Oxohexanoyl-[acp] + NADPH + H+ (R04953, EC 2.3.1.85). Catalysed by fatty acid synthase, animal type: 122627509, 122627510, 122628351, 122628583, 122629032, 122629201, FASN1, 122634824.
7) (3R)-3-Hydroxyhexanoyl-[acyl-carrier protein] <=> trans-Hex-2-enoyl-[acp]. (3R)-3-Hydroxyhexanoyl-[acyl-carrier protein] <=> trans-Hex-2-enoyl-[acp] + H2O (R04954, EC 2.3.1.85). Catalysed by fatty acid synthase, animal type: 122627509, 122627510, 122628351, 122628583, 122629032, 122629201, FASN1, 122634824.
8) trans-Hex-2-enoyl-[acp] <=> Hexanoyl-[acp]. Hexanoyl-[acp] + NADP+ <=> trans-Hex-2-enoyl-[acp] + NADPH + H+ (R04956, EC 2.3.1.85, 1.3.1.-). Catalysed by fatty acid synthase, animal type: 122627509, 122627510, 122628351, 122628583, 122629032, 122629201, FASN1, 122634824; mitochondrial enoyl-[acyl-carrier protein] reductase / trans-2-enoyl-CoA reductase: 122629217.
9) Hexanoyl-[acp] + Malonyl-[acyl-carrier protein] <=> 3-Oxooctanoyl-[acp]. Hexanoyl-[acp] + Malonyl-[acyl-carrier protein] <=> 3-Oxooctanoyl-[acp] + CO2 + Acyl-carrier protein (R04957, EC 2.3.1.179, 2.3.1.85). Catalysed by fatty acid synthase, animal type: 122627509, 122627510, 122628351, 122628583, 122629032, 122629201, FASN1, 122634824; 3-oxoacyl-[acyl-carrier-protein] synthase II: 122628451.
10) 3-Oxooctanoyl-[acp] <=> (3R)-3-Hydroxyoctanoyl-[acyl-carrier protein]. (3R)-3-Hydroxyoctanoyl-[acyl-carrier protein] + NADP+ <=> 3-Oxooctanoyl-[acp] + NADPH + H+ (R04536, EC 2.3.1.85). Catalysed by fatty acid synthase, animal type: 122627509, 122627510, 122628351, 122628583, 122629032, 122629201, FASN1, 122634824.
11) (3R)-3-Hydroxyoctanoyl-[acyl-carrier protein] <=> trans-Oct-2-enoyl-[acp]. (3R)-3-Hydroxyoctanoyl-[acyl-carrier protein] <=> trans-Oct-2-enoyl-[acp] + H2O (R04537, EC 2.3.1.85). Catalysed by fatty acid synthase, animal type: 122627509, 122627510, 122628351, 122628583, 122629032, 122629201, FASN1, 122634824.
12) trans-Oct-2-enoyl-[acp] <=> Octanoyl-[acp]. Octanoyl-[acp] + NADP+ <=> trans-Oct-2-enoyl-[acp] + NADPH + H+ (R04959, EC 2.3.1.85, 1.3.1.-). Catalysed by fatty acid synthase, animal type: 122627509, 122627510, 122628351, 122628583, 122629032, 122629201, FASN1, 122634824; mitochondrial enoyl-[acyl-carrier protein] reductase / trans-2-enoyl-CoA reductase: 122629217.
13) Octanoyl-[acp] + Malonyl-[acyl-carrier protein] <=> 3-Oxodecanoyl-[acp]. Octanoyl-[acp] + Malonyl-[acyl-carrier protein] <=> 3-Oxodecanoyl-[acp] + CO2 + Acyl-carrier protein (R04960, EC 2.3.1.179, 2.3.1.85). Catalysed by fatty acid synthase, animal type: 122627509, 122627510, 122628351, 122628583, 122629032, 122629201, FASN1, 122634824; 3-oxoacyl-[acyl-carrier-protein] synthase II: 122628451.
14) 3-Oxodecanoyl-[acp] <=> (3R)-3-Hydroxydecanoyl-[acyl-carrier protein]. (3R)-3-Hydroxydecanoyl-[acyl-carrier protein] + NADP+ <=> 3-Oxodecanoyl-[acp] + NADPH (R04534, EC 2.3.1.85). Catalysed by fatty acid synthase, animal type: 122627509, 122627510, 122628351, 122628583, 122629032, 122629201, FASN1, 122634824.
15) (3R)-3-Hydroxydecanoyl-[acyl-carrier protein] <=> trans-Dec-2-enoyl-[acp]. (3R)-3-Hydroxydecanoyl-[acyl-carrier protein] <=> trans-Dec-2-enoyl-[acp] + H2O (R04535, EC 2.3.1.85). Catalysed by fatty acid synthase, animal type: 122627509, 122627510, 122628351, 122628583, 122629032, 122629201, FASN1, 122634824.
16) trans-Dec-2-enoyl-[acp] <=> Decanoyl-[acp]. Decanoyl-[acp] + NADP+ <=> trans-Dec-2-enoyl-[acp] + NADPH + H+ (R04962, EC 2.3.1.85, 1.3.1.-). Catalysed by fatty acid synthase, animal type: 122627509, 122627510, 122628351, 122628583, 122629032, 122629201, FASN1, 122634824; mitochondrial enoyl-[acyl-carrier protein] reductase / trans-2-enoyl-CoA reductase: 122629217.
17) Decanoyl-[acp] + Malonyl-[acyl-carrier protein] <=> 3-Oxododecanoyl-[acp]. Decanoyl-[acp] + Malonyl-[acyl-carrier protein] <=> 3-Oxododecanoyl-[acp] + CO2 + Acyl-carrier protein (R04963, EC 2.3.1.179, 2.3.1.85). Catalysed by fatty acid synthase, animal type: 122627509, 122627510, 122628351, 122628583, 122629032, 122629201, FASN1, 122634824; 3-oxoacyl-[acyl-carrier-protein] synthase II: 122628451.
18) 3-Oxododecanoyl-[acp] <=> (3R)-3-Hydroxydodecanoyl-[acyl-carrier protein]. (3R)-3-Hydroxydodecanoyl-[acyl-carrier protein] + NADP+ <=> 3-Oxododecanoyl-[acp] + NADPH + H+ (R04964, EC 2.3.1.85). Catalysed by fatty acid synthase, animal type: 122627509, 122627510, 122628351, 122628583, 122629032, 122629201, FASN1, 122634824.
19) (3R)-3-Hydroxydodecanoyl-[acyl-carrier protein] <=> trans-Dodec-2-enoyl-[acp]. (3R)-3-Hydroxydodecanoyl-[acyl-carrier protein] <=> trans-Dodec-2-enoyl-[acp] + H2O (R04965, EC 2.3.1.85). Catalysed by fatty acid synthase, animal type: 122627509, 122627510, 122628351, 122628583, 122629032, 122629201, FASN1, 122634824.
20) trans-Dodec-2-enoyl-[acp] <=> Dodecanoyl-[acyl-carrier protein]. Dodecanoyl-[acyl-carrier protein] + NADP+ <=> trans-Dodec-2-enoyl-[acp] + NADPH + H+ (R04725, EC 2.3.1.85, 1.3.1.-). Catalysed by fatty acid synthase, animal type: 122627509, 122627510, 122628351, 122628583, 122629032, 122629201, FASN1, 122634824; mitochondrial enoyl-[acyl-carrier protein] reductase / trans-2-enoyl-CoA reductase: 122629217.
21) Dodecanoyl-[acyl-carrier protein] + Malonyl-[acyl-carrier protein] <=> 3-Oxotetradecanoyl-[acp]. Dodecanoyl-[acyl-carrier protein] + Malonyl-[acyl-carrier protein] <=> 3-Oxotetradecanoyl-[acp] + CO2 + Acyl-carrier protein (R04726, EC 2.3.1.179, 2.3.1.85). Catalysed by fatty acid synthase, animal type: 122627509, 122627510, 122628351, 122628583, 122629032, 122629201, FASN1, 122634824; 3-oxoacyl-[acyl-carrier-protein] synthase II: 122628451.
22) 3-Oxotetradecanoyl-[acp] <=> (3R)-3-Hydroxytetradecanoyl-[acyl-carrier protein]. (3R)-3-Hydroxytetradecanoyl-[acyl-carrier protein] + NADP+ <=> 3-Oxotetradecanoyl-[acp] + NADPH + H+ (R04566, EC 2.3.1.85). Catalysed by fatty acid synthase, animal type: 122627509, 122627510, 122628351, 122628583, 122629032, 122629201, FASN1, 122634824.
23) (3R)-3-Hydroxytetradecanoyl-[acyl-carrier protein] <=> trans-Tetradec-2-enoyl-[acp]. (3R)-3-Hydroxytetradecanoyl-[acyl-carrier protein] <=> trans-Tetradec-2-enoyl-[acp] + H2O (R04568, EC 2.3.1.85). Catalysed by fatty acid synthase, animal type: 122627509, 122627510, 122628351, 122628583, 122629032, 122629201, FASN1, 122634824.
24) trans-Tetradec-2-enoyl-[acp] <=> Tetradecanoyl-[acp]. Tetradecanoyl-[acp] + NADP+ <=> trans-Tetradec-2-enoyl-[acp] + NADPH + H+ (R04967, EC 2.3.1.85, 1.3.1.-). Catalysed by fatty acid synthase, animal type: 122627509, 122627510, 122628351, 122628583, 122629032, 122629201, FASN1, 122634824; mitochondrial enoyl-[acyl-carrier protein] reductase / trans-2-enoyl-CoA reductase: 122629217.
25) Tetradecanoyl-[acp] + Malonyl-[acyl-carrier protein] <=> 3-Oxohexadecanoyl-[acp]. Tetradecanoyl-[acp] + Malonyl-[acyl-carrier protein] <=> 3-Oxohexadecanoyl-[acp] + CO2 + Acyl-carrier protein (R04968, EC 2.3.1.179, 2.3.1.85). Catalysed by fatty acid synthase, animal type: 122627509, 122627510, 122628351, 122628583, 122629032, 122629201, FASN1, 122634824; 3-oxoacyl-[acyl-carrier-protein] synthase II: 122628451.
26) 3-Oxohexadecanoyl-[acp] <=> (3R)-3-Hydroxypalmitoyl-[acyl-carrier protein]. (3R)-3-Hydroxypalmitoyl-[acyl-carrier protein] + NADP+ <=> 3-Oxohexadecanoyl-[acp] + NADPH + H+ (R04543, EC 2.3.1.85). Catalysed by fatty acid synthase, animal type: 122627509, 122627510, 122628351, 122628583, 122629032, 122629201, FASN1, 122634824.
27) (3R)-3-Hydroxypalmitoyl-[acyl-carrier protein] <=> trans-Hexadec-2-enoyl-[acp]. (3R)-3-Hydroxypalmitoyl-[acyl-carrier protein] <=> trans-Hexadec-2-enoyl-[acp] + H2O (R04544, EC 2.3.1.85). Catalysed by fatty acid synthase, animal type: 122627509, 122627510, 122628351, 122628583, 122629032, 122629201, FASN1, 122634824.
28) trans-Hexadec-2-enoyl-[acp] <=> Hexadecanoyl-[acp]. Hexadecanoyl-[acp] + NADP+ <=> trans-Hexadec-2-enoyl-[acp] + NADPH + H+ (R04970, EC 2.3.1.85, 1.3.1.-). Catalysed by fatty acid synthase, animal type: 122627509, 122627510, 122628351, 122628583, 122629032, 122629201, FASN1, 122634824; mitochondrial enoyl-[acyl-carrier protein] reductase / trans-2-enoyl-CoA reductase: 122629217.

beta-Oxidation (module M00087, complete in this genome):
1) Palmitoyl-CoA <=> trans-Hexadec-2-enoyl-CoA. Palmitoyl-CoA + FAD <=> trans-Hexadec-2-enoyl-CoA + FADH2 (R01279, EC 1.3.3.6, 1.3.8.7, 1.3.8.9). Catalysed by acyl-CoA oxidase: 122628829, 122633757; acyl-CoA dehydrogenase: Mcad (122633493); very long chain acyl-CoA dehydrogenase: Acadvl (122637938).
2) trans-Hexadec-2-enoyl-CoA <=> (S)-3-Hydroxyhexadecanoyl-CoA. (S)-3-Hydroxyhexadecanoyl-CoA <=> trans-Hexadec-2-enoyl-CoA + H2O (R04738, EC 4.2.1.17). Catalysed by enoyl-CoA hydratase: Echs1 (122632836); enoyl-CoA hydratase / long-chain 3-hydroxyacyl-CoA dehydrogenase: Mtpalpha (122627695).
3) (S)-3-Hydroxyhexadecanoyl-CoA <=> 3-Oxopalmitoyl-CoA. (S)-3-Hydroxyhexadecanoyl-CoA + NAD+ <=> 3-Oxopalmitoyl-CoA + NADH + H+ (R04737, EC 1.1.1.211). Catalysed by enoyl-CoA hydratase / long-chain 3-hydroxyacyl-CoA dehydrogenase: Mtpalpha.
4) 3-Oxopalmitoyl-CoA <=> Tetradecanoyl-CoA + Acetyl-CoA. Tetradecanoyl-CoA + Acetyl-CoA <=> CoA + 3-Oxopalmitoyl-CoA (R03991, EC 2.3.1.16). Catalysed by acetyl-CoA acyltransferase 2: yip2 (122635067); acetyl-CoA acyltransferase: Mtpbeta (122632271).
5) Tetradecanoyl-CoA <=> trans-Tetradec-2-enoyl-CoA. Tetradecanoyl-CoA + FAD <=> trans-Tetradec-2-enoyl-CoA + FADH2 (R03990, EC 1.3.3.6, 1.3.8.7, 1.3.8.9). Catalysed by acyl-CoA oxidase: 122628829, 122633757; acyl-CoA dehydrogenase: Mcad; very long chain acyl-CoA dehydrogenase: Acadvl.
6) trans-Tetradec-2-enoyl-CoA <=> (S)-3-Hydroxytetradecanoyl-CoA. (S)-3-Hydroxytetradecanoyl-CoA <=> trans-Tetradec-2-enoyl-CoA + H2O (R04740, EC 4.2.1.17). Catalysed by enoyl-CoA hydratase: Echs1; enoyl-CoA hydratase / long-chain 3-hydroxyacyl-CoA dehydrogenase: Mtpalpha.
7) (S)-3-Hydroxytetradecanoyl-CoA <=> 3-Oxotetradecanoyl-CoA. (S)-3-Hydroxytetradecanoyl-CoA + NAD+ <=> 3-Oxotetradecanoyl-CoA + NADH (R04739, EC 1.1.1.211). Catalysed by enoyl-CoA hydratase / long-chain 3-hydroxyacyl-CoA dehydrogenase: Mtpalpha.
8) 3-Oxotetradecanoyl-CoA <=> Lauroyl-CoA + Acetyl-CoA. Lauroyl-CoA + Acetyl-CoA <=> CoA + 3-Oxotetradecanoyl-CoA (R03858, EC 2.3.1.16). Catalysed by acetyl-CoA acyltransferase 2: yip2; acetyl-CoA acyltransferase: Mtpbeta.
9) Lauroyl-CoA <=> 2-trans-Dodecenoyl-CoA. Lauroyl-CoA + FAD <=> 2-trans-Dodecenoyl-CoA + FADH2 (R03857, EC 1.3.3.6, 1.3.8.7). Catalysed by acyl-CoA oxidase: 122628829, 122633757; acyl-CoA dehydrogenase: Mcad.
10) 2-trans-Dodecenoyl-CoA <=> (S)-3-Hydroxydodecanoyl-CoA. (S)-3-Hydroxydodecanoyl-CoA <=> 2-trans-Dodecenoyl-CoA + H2O (R04170, EC 4.2.1.17). Catalysed by enoyl-CoA hydratase: Echs1; enoyl-CoA hydratase / long-chain 3-hydroxyacyl-CoA dehydrogenase: Mtpalpha.
11) (S)-3-Hydroxydodecanoyl-CoA <=> 3-Oxododecanoyl-CoA. (S)-3-Hydroxydodecanoyl-CoA + NAD+ <=> 3-Oxododecanoyl-CoA + NADH + H+ (R04741, EC 1.1.1.211). Catalysed by enoyl-CoA hydratase / long-chain 3-hydroxyacyl-CoA dehydrogenase: Mtpalpha.
12) 3-Oxododecanoyl-CoA <=> Decanoyl-CoA + Acetyl-CoA. Decanoyl-CoA + Acetyl-CoA <=> CoA + 3-Oxododecanoyl-CoA (R04742, EC 2.3.1.16). Catalysed by acetyl-CoA acyltransferase 2: yip2; acetyl-CoA acyltransferase: Mtpbeta.
13) Decanoyl-CoA <=> trans-Dec-2-enoyl-CoA. Decanoyl-CoA + FAD <=> trans-Dec-2-enoyl-CoA + FADH2 (R04754, EC 1.3.3.6, 1.3.8.7). Catalysed by acyl-CoA oxidase: 122628829, 122633757; acyl-CoA dehydrogenase: Mcad.
14) trans-Dec-2-enoyl-CoA <=> (S)-Hydroxydecanoyl-CoA. (S)-Hydroxydecanoyl-CoA <=> trans-Dec-2-enoyl-CoA + H2O (R04744, EC 4.2.1.17). Catalysed by enoyl-CoA hydratase: Echs1; enoyl-CoA hydratase / long-chain 3-hydroxyacyl-CoA dehydrogenase: Mtpalpha.
15) (S)-Hydroxydecanoyl-CoA <=> 3-Oxodecanoyl-CoA. (S)-Hydroxydecanoyl-CoA + NAD+ <=> 3-Oxodecanoyl-CoA + NADH + H+ (R04743, EC 1.1.1.211). Catalysed by enoyl-CoA hydratase / long-chain 3-hydroxyacyl-CoA dehydrogenase: Mtpalpha.
16) 3-Oxodecanoyl-CoA <=> Octanoyl-CoA + Acetyl-CoA. Octanoyl-CoA + Acetyl-CoA <=> CoA + 3-Oxodecanoyl-CoA (R03778, EC 2.3.1.16). Catalysed by acetyl-CoA acyltransferase 2: yip2; acetyl-CoA acyltransferase: Mtpbeta.
17) Octanoyl-CoA <=> trans-Oct-2-enoyl-CoA. Octanoyl-CoA + FAD <=> trans-Oct-2-enoyl-CoA + FADH2 (R03777, EC 1.3.3.6, 1.3.8.7). Catalysed by acyl-CoA oxidase: 122628829, 122633757; acyl-CoA dehydrogenase: Mcad.
18) trans-Oct-2-enoyl-CoA <=> (S)-3-Hydroxyoctanoyl-CoA. (S)-3-Hydroxyoctanoyl-CoA <=> trans-Oct-2-enoyl-CoA + H2O (R04746, EC 4.2.1.17). Catalysed by enoyl-CoA hydratase: Echs1; enoyl-CoA hydratase / long-chain 3-hydroxyacyl-CoA dehydrogenase: Mtpalpha.
19) (S)-3-Hydroxyoctanoyl-CoA <=> 3-Oxooctanoyl-CoA. (S)-3-Hydroxyoctanoyl-CoA + NAD+ <=> 3-Oxooctanoyl-CoA + NADH + H+ (R04745, EC 1.1.1.211). Catalysed by enoyl-CoA hydratase / long-chain 3-hydroxyacyl-CoA dehydrogenase: Mtpalpha.
20) 3-Oxooctanoyl-CoA <=> Hexanoyl-CoA + Acetyl-CoA. Hexanoyl-CoA + Acetyl-CoA <=> CoA + 3-Oxooctanoyl-CoA (R04747, EC 2.3.1.16). Catalysed by acetyl-CoA acyltransferase 2: yip2; acetyl-CoA acyltransferase: Mtpbeta.
21) Hexanoyl-CoA <=> trans-Hex-2-enoyl-CoA. Hexanoyl-CoA + FAD <=> trans-Hex-2-enoyl-CoA + FADH2 (R04751, EC 1.3.3.6, 1.3.8.1, 1.3.8.5, 1.3.8.7). Catalysed by acyl-CoA oxidase: 122628829, 122633757; butyryl-CoA dehydrogenase: Arc42 (122629195); acyl-CoA dehydrogenase: Mcad; short-chain 2-methylacyl-CoA dehydrogenase: 122636144.
22) trans-Hex-2-enoyl-CoA <=> (S)-Hydroxyhexanoyl-CoA. (S)-Hydroxyhexanoyl-CoA <=> trans-Hex-2-enoyl-CoA + H2O (R04749, EC 4.2.1.17). Catalysed by enoyl-CoA hydratase: Echs1; enoyl-CoA hydratase / long-chain 3-hydroxyacyl-CoA dehydrogenase: Mtpalpha.
23) (S)-Hydroxyhexanoyl-CoA <=> 3-Oxohexanoyl-CoA. (S)-Hydroxyhexanoyl-CoA + NAD+ <=> 3-Oxohexanoyl-CoA + NADH + H+ (R04748, EC 1.1.1.211). Catalysed by enoyl-CoA hydratase / long-chain 3-hydroxyacyl-CoA dehydrogenase: Mtpalpha.
24) 3-Oxohexanoyl-CoA <=> Butanoyl-CoA + Acetyl-CoA. Acetyl-CoA + Butanoyl-CoA <=> CoA + 3-Oxohexanoyl-CoA (R01177, EC 2.3.1.16, 2.3.1.9). Catalysed by acetyl-CoA C-acetyltransferase: Acat1 (122635272), Acat2 (122637833); acetyl-CoA acyltransferase 2: yip2; acetyl-CoA acyltransferase: Mtpbeta.
25) Butanoyl-CoA <=> Crotonoyl-CoA. Butanoyl-CoA + FAD <=> FADH2 + Crotonoyl-CoA (R01175, EC 1.3.3.6, 1.3.8.1, 1.3.8.7). Catalysed by acyl-CoA oxidase: 122628829, 122633757; butyryl-CoA dehydrogenase: Arc42; acyl-CoA dehydrogenase: Mcad; short-chain 2-methylacyl-CoA dehydrogenase: 122636144.
26) Crotonoyl-CoA <=> (S)-3-Hydroxybutanoyl-CoA. (S)-3-Hydroxybutanoyl-CoA <=> Crotonoyl-CoA + H2O (R03026, EC 4.2.1.17). Catalysed by enoyl-CoA hydratase: Echs1; enoyl-CoA hydratase / long-chain 3-hydroxyacyl-CoA dehydrogenase: Mtpalpha.
27) (S)-3-Hydroxybutanoyl-CoA <=> Acetoacetyl-CoA. Reaction R01975. No gene is listed for this step.
28) Acetoacetyl-CoA <=> Acetyl-CoA. 2 Acetyl-CoA <=> CoA + Acetoacetyl-CoA (R00238, EC 2.3.1.16, 2.3.1.9). Catalysed by acetyl-CoA C-acetyltransferase: Acat1, Acat2; acetyl-CoA acyltransferase 2: yip2; acetyl-CoA acyltransferase: Mtpbeta.

Fatty acid elongation in mitochondria (module M00085, complete in this genome):
1) Acyl-CoA + Acetyl-CoA => 3-Oxoacyl-CoA. Acyl-CoA + Acetyl-CoA <=> CoA + 3-Oxoacyl-CoA (R00391, EC 2.3.1.16). Catalysed by acetyl-CoA acyltransferase 2: yip2; acetyl-CoA acyltransferase: Mtpbeta.
2) 3-Oxoacyl-CoA => (3S)-3-Hydroxyacyl-CoA. (3S)-3-Hydroxyacyl-CoA + NAD+ <=> 3-Oxoacyl-CoA + NADH + H+ (R01778, EC 1.1.1.211). Catalysed by enoyl-CoA hydratase / long-chain 3-hydroxyacyl-CoA dehydrogenase: Mtpalpha.
3) (3S)-3-Hydroxyacyl-CoA => trans-2,3-Dehydroacyl-CoA. (3S)-3-Hydroxyacyl-CoA <=> trans-2,3-Dehydroacyl-CoA + H2O (R02685, EC 4.2.1.17). Catalysed by enoyl-CoA hydratase: Echs1; enoyl-CoA hydratase / long-chain 3-hydroxyacyl-CoA dehydrogenase: Mtpalpha.
4) trans-2,3-Dehydroacyl-CoA => Acyl-CoA. Acyl-CoA + NADP+ <=> trans-2,3-Dehydroacyl-CoA + NADPH + H+ (R07162, EC 1.3.1.38). Catalysed by mitochondrial enoyl-[acyl-carrier protein] reductase / trans-2-enoyl-CoA reductase: 122629217.
5) From the substrate of step 1: Butanoyl-CoA + Acetyl-CoA <=> 3-Oxohexanoyl-CoA. Reaction R01177 (Acat1, Acat2, yip2, Mtpbeta), as in step 24 of module M00087.
6) 3-Oxohexanoyl-CoA <=> (S)-Hydroxyhexanoyl-CoA. Reaction R04748 (Mtpalpha), as in step 23 of module M00087.
7) (S)-Hydroxyhexanoyl-CoA <=> trans-Hex-2-enoyl-CoA. Reaction R04749 (Echs1, Mtpalpha), as in step 22 of module M00087.
8) trans-Hex-2-enoyl-CoA <=> Hexanoyl-CoA. trans-Hex-2-enoyl-CoA + NADPH + H+ <=> Hexanoyl-CoA + NADP+ (R06985, EC 1.3.1.38). Catalysed by mitochondrial enoyl-[acyl-carrier protein] reductase / trans-2-enoyl-CoA reductase: 122629217.
9) Hexanoyl-CoA + Acetyl-CoA <=> 3-Oxooctanoyl-CoA. Reaction R04747 (yip2, Mtpbeta), as in step 20 of module M00087.
10) 3-Oxooctanoyl-CoA <=> (S)-3-Hydroxyoctanoyl-CoA. Reaction R04745 (Mtpalpha), as in step 19 of module M00087.
11) (S)-3-Hydroxyoctanoyl-CoA <=> trans-Oct-2-enoyl-CoA. Reaction R04746 (Echs1, Mtpalpha), as in step 18 of module M00087.
12) trans-Oct-2-enoyl-CoA <=> Octanoyl-CoA. Octanoyl-CoA + NADP+ <=> trans-Oct-2-enoyl-CoA + NADPH + H+ (R03776, EC 1.3.1.38). Catalysed by mitochondrial enoyl-[acyl-carrier protein] reductase / trans-2-enoyl-CoA reductase: 122629217.
13) Octanoyl-CoA + Acetyl-CoA <=> 3-Oxodecanoyl-CoA. Reaction R03778 (yip2, Mtpbeta), as in step 16 of module M00087.
14) 3-Oxodecanoyl-CoA <=> (S)-Hydroxydecanoyl-CoA. Reaction R04743 (Mtpalpha), as in step 15 of module M00087.
15) (S)-Hydroxydecanoyl-CoA <=> trans-Dec-2-enoyl-CoA. Reaction R04744 (Echs1, Mtpalpha), as in step 14 of module M00087.
16) trans-Dec-2-enoyl-CoA <=> Decanoyl-CoA. Decanoyl-CoA + NADP+ <=> trans-Dec-2-enoyl-CoA + NADPH + H+ (R04753, EC 1.3.1.38). Catalysed by mitochondrial enoyl-[acyl-carrier protein] reductase / trans-2-enoyl-CoA reductase: 122629217.
17) Decanoyl-CoA + Acetyl-CoA <=> 3-Oxododecanoyl-CoA. Reaction R04742 (yip2, Mtpbeta), as in step 12 of module M00087.
18) 3-Oxododecanoyl-CoA <=> (S)-3-Hydroxydodecanoyl-CoA. Reaction R04741 (Mtpalpha), as in step 11 of module M00087.
19) (S)-3-Hydroxydodecanoyl-CoA <=> 2-trans-Dodecenoyl-CoA. Reaction R04170 (Echs1, Mtpalpha), as in step 10 of module M00087.
20) 2-trans-Dodecenoyl-CoA <=> Lauroyl-CoA. Lauroyl-CoA + NADP+ <=> 2-trans-Dodecenoyl-CoA + NADPH + H+ (R03856, EC 1.3.1.38). Catalysed by mitochondrial enoyl-[acyl-carrier protein] reductase / trans-2-enoyl-CoA reductase: 122629217.
21) Lauroyl-CoA + Acetyl-CoA <=> 3-Oxotetradecanoyl-CoA. Reaction R03858 (yip2, Mtpbeta), as in step 8 of module M00087.
22) 3-Oxotetradecanoyl-CoA <=> (S)-3-Hydroxytetradecanoyl-CoA. Reaction R04739 (Mtpalpha), as in step 7 of module M00087.
23) (S)-3-Hydroxytetradecanoyl-CoA <=> trans-Tetradec-2-enoyl-CoA. Reaction R04740 (Echs1, Mtpalpha), as in step 6 of module M00087.
24) trans-Tetradec-2-enoyl-CoA <=> Tetradecanoyl-CoA. Tetradecanoyl-CoA + NADP+ <=> trans-Tetradec-2-enoyl-CoA + NADPH + H+ (R03989, EC 1.3.1.38). Catalysed by mitochondrial enoyl-[acyl-carrier protein] reductase / trans-2-enoyl-CoA reductase: 122629217.
25) Tetradecanoyl-CoA + Acetyl-CoA <=> 3-Oxopalmitoyl-CoA. Reaction R03991 (yip2, Mtpbeta), as in step 4 of module M00087.
26) 3-Oxopalmitoyl-CoA <=> (S)-3-Hydroxyhexadecanoyl-CoA. Reaction R04737 (Mtpalpha), as in step 3 of module M00087.
27) (S)-3-Hydroxyhexadecanoyl-CoA <=> trans-Hexadec-2-enoyl-CoA. Reaction R04738 (Echs1, Mtpalpha), as in step 2 of module M00087.
28) trans-Hexadec-2-enoyl-CoA <=> Palmitoyl-CoA. Palmitoyl-CoA + NADP+ <=> trans-Hexadec-2-enoyl-CoA + NADPH + H+ (R01278, EC 1.3.1.38). Catalysed by mitochondrial enoyl-[acyl-carrier protein] reductase / trans-2-enoyl-CoA reductase: 122629217.

N-glycan precursor biosynthesis (module M00055, complete in this genome):
1) Dolichyl phosphate <=> N-Acetyl-D-glucosaminyldiphosphodolichol. UDP-N-acetyl-alpha-D-glucosamine + Dolichyl phosphate <=> UMP + N-Acetyl-D-glucosaminyldiphosphodolichol (R05969, EC 2.7.8.15). Catalysed by UDP-N-acetylglucosamine--dolichyl-phosphate N-acetylglucosaminephosphotransferase: Alg7 (122626982).
2) N-Acetyl-D-glucosaminyldiphosphodolichol <=> N,N'-Chitobiosyldiphosphodolichol. UDP-N-acetyl-D-glucosamine + N-Acetyl-D-glucosaminyldiphosphodolichol <=> UDP + N,N'-Chitobiosyldiphosphodolichol (R05970, EC 2.4.1.141). Catalysed by beta-1,4-N-acetylglucosaminyltransferase: 122627658, Alg13 (122632915); beta-1,4-N-acetylglucosaminyltransferase: Alg14 (122636953).
3) N,N'-Chitobiosyldiphosphodolichol <=> (GlcNAc)2 (Man)1 (PP-Dol)1. GDP-D-mannose + N,N'-Chitobiosyldiphosphodolichol <=> GDP + G00003 (R05972, EC 2.4.1.142). Catalysed by beta-1,4-mannosyltransferase: 122628761.
4) (GlcNAc)2 (Man)1 (PP-Dol)1 <=> (GlcNAc)2 (Man)2 (PP-Dol)1. GDP-D-mannose + G00003 <=> GDP + G00004 (R05973, EC 2.4.1.132). Catalysed by alpha-1,3/alpha-1,6-mannosyltransferase: Alg2 (122630830).
5) (GlcNAc)2 (Man)2 (PP-Dol)1 <=> (GlcNAc)2 (Man)3 (PP-Dol)1. GDP-D-mannose + G00004 <=> GDP + G00005 (R06238, EC 2.4.1.257). Catalysed by alpha-1,3/alpha-1,6-mannosyltransferase: Alg2.
6) (GlcNAc)2 (Man)3 (PP-Dol)1 <=> (GlcNAc)2 (Man)4 (PP-Dol)1. G00005 + GDP-D-mannose <=> G10526 + GDP (R06127, EC 2.4.1.131). Catalysed by alpha-1,2-mannosyltransferase: Alg11 (122630586).
7) (GlcNAc)2 (Man)4 (PP-Dol)1 <=> (GlcNAc)2 (Man)5 (PP-Dol)1. G10526 + GDP-D-mannose <=> G00006 + GDP (R06128, EC 2.4.1.131). Catalysed by alpha-1,2-mannosyltransferase: Alg11.
8) (GlcNAc)2 (Man)5 (PP-Dol)1 <=> (GlcNAc)2 (Man)6 (PP-Dol)1. Dolichyl phosphate D-mannose + G00006 <=> Dolichyl phosphate + G10595 (R06258, EC 2.4.1.258). Catalysed by alpha-1,3-mannosyltransferase: Alg3 (122630613).
9) (GlcNAc)2 (Man)6 (PP-Dol)1 <=> (GlcNAc)2 (Man)7 (PP-Dol)1. Dolichyl phosphate D-mannose + G10595 <=> Dolichyl phosphate + G10596 (R06259, EC 2.4.1.259). Catalysed by alpha-1,2-mannosyltransferase: Alg9 (122632846).
10) (GlcNAc)2 (Man)7 (PP-Dol)1 <=> (GlcNAc)2 (Man)8 (PP-Dol)1. Dolichyl phosphate D-mannose + G10596 <=> Dolichyl phosphate + G10597 (R06260, EC 2.4.1.260). Catalysed by alpha-1,6-mannosyltransferase: Alg12 (122631077).
11) (GlcNAc)2 (Man)8 (PP-Dol)1 <=> (GlcNAc)2 (Man)9 (PP-Dol)1. Dolichyl phosphate D-mannose + G10597 <=> Dolichyl phosphate + G00007 (R06261, EC 2.4.1.261). Catalysed by alpha-1,2-mannosyltransferase: Alg9.
12) From the substrate of step 1: Dolichyl phosphate <=> Dolichyl beta-D-glucosyl phosphate. UDP-glucose + Dolichyl phosphate <=> UDP + Dolichyl beta-D-glucosyl phosphate (R01005, EC 2.4.1.117). Catalysed by dolichyl-phosphate beta-glucosyltransferase: wol (122629974).
13) Dolichyl beta-D-glucosyl phosphate + (GlcNAc)2 (Man)9 (PP-Dol)1 <=> (Glc)1 (GlcNAc)2 (Man)9 (PP-Dol)1. Dolichyl D-glucosyl phosphate + G00007 <=> Dolichyl phosphate + G10598 (R06262, EC 2.4.1.267). Catalysed by alpha-1,3-glucosyltransferase: 122627190.
14) (Glc)1 (GlcNAc)2 (Man)9 (PP-Dol)1 <=> (Glc)2 (GlcNAc)2 (Man)9 (PP-Dol)1. Dolichyl D-glucosyl phosphate + G10598 <=> Dolichyl phosphate + G10599 (R06263, EC 2.4.1.265). Catalysed by alpha-1,3-glucosyltransferase: xit (122626964).
15) (Glc)2 (GlcNAc)2 (Man)9 (PP-Dol)1 <=> (Glc)3 (GlcNAc)2 (Man)9 (PP-Dol)1. Dolichyl D-glucosyl phosphate + G10599 <=> Dolichyl phosphate + G00008 (R06264, EC 2.4.1.256). Catalysed by alpha-1,2-glucosyltransferase: Alg10 (122630711).

Citrate cycle (TCA cycle, Krebs cycle) (module M00009, complete in this genome):
1) Acetyl-CoA + Oxaloacetate <=> Citrate. Citrate + CoA <=> Acetyl-CoA + H2O + Oxaloacetate (R00351, EC 2.3.3.1). Catalysed by citrate synthase: kdn (122627821), 122630380.
2) Citrate <=> Isocitrate. Citrate <=> cis-Aconitate + H2O (R01325, EC 4.2.1.3). Catalysed by aconitate hydratase: 122628742, 122636073. Then: Isocitrate <=> cis-Aconitate + H2O (R01900, EC 4.2.1.3). Catalysed by aconitate hydratase: 122628742, 122636073. Alternatively: Citrate <=> Isocitrate (R01324, EC 4.2.1.3). Catalysed by aconitate hydratase: 122628742, 122636073.
3) Isocitrate <=> 2-Oxoglutarate. Isocitrate + NADP+ <=> Oxalosuccinate + NADPH + H+ (R01899, EC 1.1.1.42). Catalysed by isocitrate dehydrogenase: Idh (122631945). Then: Oxalosuccinate <=> 2-Oxoglutarate + CO2 (R00268, EC 1.1.1.42). Catalysed by isocitrate dehydrogenase: Idh. Alternatively: Isocitrate + NADP+ <=> 2-Oxoglutarate + CO2 + NADPH + H+ (R00267, EC 1.1.1.42). Catalysed by isocitrate dehydrogenase: Idh. Alternatively: Isocitrate + NAD+ <=> 2-Oxoglutarate + CO2 + NADH + H+ (R00709, EC 1.1.1.41). Catalysed by isocitrate dehydrogenase (NAD+): Idh3a (122632578), Idh3g (122634650), Idh3b (122635200).
4) 2-Oxoglutarate + Enzyme N6-(lipoyl)lysine => [Dihydrolipoyllysine-residue succinyltransferase] S-succinyldihydrolipoyllysine. 2-Oxoglutarate + Thiamin diphosphate <=> 3-Carboxy-1-hydroxypropyl-ThPP + CO2 (R00621, EC 1.2.4.2). Catalysed by 2-oxoglutarate dehydrogenase E1 component: Nc73EF (122629426). Then: 3-Carboxy-1-hydroxypropyl-ThPP + Enzyme N6-(lipoyl)lysine <=> [Dihydrolipoyllysine-residue succinyltransferase] S-succinyldihydrolipoyllysine + Thiamin diphosphate (R03316, EC 1.2.4.2). Catalysed by 2-oxoglutarate dehydrogenase E1 component: Nc73EF. Alternatively: 2-Oxoglutarate + Enzyme N6-(lipoyl)lysine <=> [Dihydrolipoyllysine-residue succinyltransferase] S-succinyldihydrolipoyllysine + CO2 (R01700, EC 1.2.4.2). Catalysed by 2-oxoglutarate dehydrogenase E1 component: Nc73EF.
5) [Dihydrolipoyllysine-residue succinyltransferase] S-succinyldihydrolipoyllysine => Succinyl-CoA + Enzyme N6-(dihydrolipoyl)lysine. Succinyl-CoA + Enzyme N6-(dihydrolipoyl)lysine <=> CoA + [Dihydrolipoyllysine-residue succinyltransferase] S-succinyldihydrolipoyllysine (R02570, EC 2.3.1.61). Catalysed by 2-oxoglutarate dehydrogenase E2 component (dihydrolipoamide succinyltransferase): 122633836.
6) Enzyme N6-(dihydrolipoyl)lysine <=> Enzyme N6-(lipoyl)lysine. Enzyme N6-(dihydrolipoyl)lysine + NAD+ <=> Enzyme N6-(lipoyl)lysine + NADH + H+ (R07618, EC 1.8.1.4). Catalysed by dihydrolipoyl dehydrogenase: 122635787.
7) Succinyl-CoA <=> Succinate. GTP + Succinate + CoA <=> GDP + Orthophosphate + Succinyl-CoA (R00432, EC 6.2.1.4). Catalysed by succinyl-CoA synthetase alpha subunit: Scsalpha1 (122632908); succinyl-CoA synthetase beta subunit: ScsbetaG (122630891), ScsbetaA (122637417). Alternatively: ITP + Succinate + CoA <=> IDP + Orthophosphate + Succinyl-CoA (R00727, EC 6.2.1.4). Catalysed by succinyl-CoA synthetase alpha subunit: Scsalpha1; succinyl-CoA synthetase beta subunit: ScsbetaG, ScsbetaA.
8) Succinate <=> Fumarate. Quinone + Succinate <=> Hydroquinone + Fumarate (R02164, EC 1.3.5.1). Catalysed by succinate dehydrogenase (ubiquinone) flavoprotein subunit: SdhA (122636821), 122636825; succinate dehydrogenase (ubiquinone) iron-sulfur subunit: 122628193, SdhB (122628786); succinate dehydrogenase (ubiquinone) cytochrome b560 subunit: 122629341; succinate dehydrogenase (ubiquinone) membrane anchor subunit: SdhD (122630438).
9) Fumarate <=> (S)-Malate. (S)-Malate <=> Fumarate + H2O (R01082, EC 4.2.1.2). Catalysed by fumarate hydratase, class II: 122638006.
10) (S)-Malate <=> Oxaloacetate. (S)-Malate + NAD+ <=> Oxaloacetate + NADH + H+ (R00342, EC 1.1.1.37). Catalysed by malate dehydrogenase: 122634213, Mdh1 (122634883); malate dehydrogenase: 122627475, Mdh2 (122628670), 122629726, 122633325.

Pentose phosphate pathway (Pentose phosphate cycle) (module M00004, complete in this genome):
1) beta-D-Glucose 6-phosphate <=> D-Glucono-1,5-lactone 6-phosphate. beta-D-Glucose 6-phosphate + NADP+ <=> D-Glucono-1,5-lactone 6-phosphate + NADPH + H+ (R02736, EC 1.1.1.363, 1.1.1.49). Catalysed by glucose-6-phosphate 1-dehydrogenase: Zw (122632564). Alternatively: beta-D-Glucose 6-phosphate + NAD+ <=> D-Glucono-1,5-lactone 6-phosphate + NADH + H+ (R10907, EC 1.1.1.363). Catalysed by glucose-6-phosphate 1-dehydrogenase: Zw.
2) D-Glucono-1,5-lactone 6-phosphate <=> 6-Phospho-D-gluconate. D-Glucono-1,5-lactone 6-phosphate + H2O <=> 6-Phospho-D-gluconate (R02035, EC 3.1.1.31). Catalysed by 6-phosphogluconolactonase: Pgls (122635336).
